AGORA 1.03 Fusobacterium periodonticum 1_1_41FAA: Purine synthesis
Organism: Fusobacterium periodonticum 1_1_41FAA
11 reactions and 9 genes.

- N6-(1,2-Dicarboxyethyl)-AMP <-> AMP + Fumarate in the cytosol. adenylsuccinate lyase (EC 4.3.2.2), encoded by 469621.3.peg.1647.
- (S)-2-[5-Amino-1-(5-phospho-D-ribosyl)imidazole-4-carboxamido]succinate <-> 5-Amino-1-(5-Phospho-D-ribosyl)imidazole-4-carboxamide + Fumarate in the cytosol. adenylosuccinate lyase (EC 4.3.2.2), encoded by 469621.3.peg.1647.
- 10-Formyltetrahydrofolate + 5-Amino-1-(5-Phospho-D-ribosyl)imidazole-4-carboxamide <-> 5-Formamido-1-(5-phospho-D-ribosyl)imidazole-4-carboxamide + 5,6,7,8-Tetrahydrofolate in the cytosol. Phosphoribosylaminoimidazolecarboxamide Formyltransferase (EC 2.1.2.3), encoded by 469621.3.peg.966.
- Water + IMP <-> 5-Formamido-1-(5-phospho-D-ribosyl)imidazole-4-carboxamide in the cytosol. IMP Cyclohydrolase (EC 2.1.2.3, 3.5.4.10), encoded by 469621.3.peg.966.
- L-glutamine + Water + 5-Phospho-alpha-D-ribose 1-diphosphate -> L-glutamate(1-) + Diphosphate + 5-Phospho-beta-D-ribosylamine in the cytosol. Glutamine Phosphoribosyldiphosphate Amidotransferase (EC 2.4.2.14), encoded by 469621.3.peg.963.
- ATP + Glycine + 5-Phospho-beta-D-ribosylamine -> ADP + N1-(5-Phospho-D-ribosyl)glycinamide + proton + hydrogenphosphate in the cytosol. phosphoribosylglycinamide synthetase, encoded by 469621.3.peg.968.
- 10-Formyltetrahydrofolate + N1-(5-Phospho-D-ribosyl)glycinamide -> N2-Formyl-N1-(5-phospho-D-ribosyl)glycinamide + proton + 5,6,7,8-Tetrahydrofolate in the cytosol. phosphoribosylglycinamide formyltransferase, irreversible, encoded by 469621.3.peg.965.
- ATP + N2-Formyl-N1-(5-phospho-D-ribosyl)glycinamide + L-glutamine + Water -> ADP + 2-(Formamido)-N1-(5-phospho-D-ribosyl)acetamidine + L-glutamate(1-) + proton + hydrogenphosphate in the cytosol. Phosphoribosylformylglycinamidine Synthase (EC 6.3.5.3), encoded by 469621.3.peg.960.
- ATP + 2-(Formamido)-N1-(5-phospho-D-ribosyl)acetamidine -> ADP + 5-amino-1-(5-phospho-D-ribosyl)imidazole + 2 proton + hydrogenphosphate in the cytosol. phosphoribosylaminoimidazole synthase (EC 6.3.3.1), encoded by 469621.3.peg.964.
- 5-amino-1-(5-phospho-D-ribosyl)imidazole + ATP + Bicarbonate -> 5-amino-1-(5-phospho-D-ribosyl)imidazole-4-carboxylate + ADP + proton + hydrogenphosphate in the cytosol. Phosphoribosylaminoimidazole carboxylase, encoded by 469621.3.peg.961.
- 5-amino-1-(5-phospho-D-ribosyl)imidazole-4-carboxylate + L-aspartate(1-) + ATP -> (S)-2-[5-Amino-1-(5-phospho-D-ribosyl)imidazole-4-carboxamido]succinate + ADP + proton + hydrogenphosphate in the cytosol. phosphoribosylaminoimidazolesuccinocarboxamide synthase (EC 6.3.2.6), encoded by 469621.3.peg.962.